Arginine and proline metabolism in Bacillus atrophaeus ATCC 9372 2
Subsystem of AGORA2 Bacillus atrophaeus ATCC 9372 2, a genome-scale metabolic model of Bacillus atrophaeus ATCC 9372 2, version 2.01. It holds 40 reactions and 54 genes.

- 1-Pyrroline-4-hydroxy-2-carboxylate + Water + proton <=> 2,5-Dioxopentanoate + Ammonium in the cytosol. 1-Pyrroline-4-hydroxy-2-carboxylate aminohydrolase (decyclizing) (EC 3.5.4.22), encoded by BATR722_RS07595.
- 5-Deoxyadenosine + Water => 5-deoxyribose + Adenine in the cytosol. 5-deoxyadenosine nuclosidase, no gene assigned.
- N(2)-acetyl-L-ornithine + Carbamoyl phosphate => N-Acetyl-L-citrulline + hydrogenphosphate in the cytosol. N-acetylornithine carbamoyltransferase (EC 2.1.3.9), encoded by WP_013390536.1 or BATR722_RS03320.
- N(2)-acetyl-L-ornithine + 2-Oxoglutarate <=> 2-acetamido-5-oxopentanoate + L-glutamate in the cytosol. acetylornithine transaminase (EC 2.6.1.11), encoded by 723892.3.3968_7.peg.
- ATP + L-glutamate => ADP + L-Glutamate 5-phosphate in the cytosol. glutamate 5-kinase (EC 2.7.2.11), encoded by 723892.3.3578.peg or 723892.3.4177.peg.
- L-Glutamate 5-phosphate + proton + Nicotinamide adenine dinucleotide phosphate - reduced <=> L-Glutamate 5-semialdehyde + Nicotinamide adenine dinucleotide phosphate + hydrogenphosphate in the cytosol. Glutamate-5-semialdehyde dehydrogenase, reversible (EC 1.2.1.41), encoded by 723892.3.4178.peg.
- N(2)-acetyl-L-ornithine + L-glutamate <=> N-acetyl-L-glutamate(2-) + Ornithine in the cytosol. ornithine transacetylase (EC 2.3.1.35), encoded by 723892.3.2309_17.peg.
- N-acetyl-L-glutamate(2-) + ATP => N-acetyl-L-gamma-glutamyl phosphate(3-) + ADP in the cytosol. acetylglutamate kinase (EC 2.7.2.8), encoded by 723892.3.3969_19_1.peg.
- 4-Aminobutanoate + L-arginine <=> 4-Guanidinobutanoate + Ornithine in the cytosol. L-Arginine:glycine amidinotransferase, encoded by BATR722_RS00775.
- 2-Oxoglutarate + Ornithine => L-Glutamate 5-semialdehyde + L-glutamate in the cytosol. ornithine transaminase (EC 2.6.1.13), encoded by BATR722_RS14335.
- S-Adenosyl-L-methionine + proton => S-Adenosylmethioninamine + Carbon dioxide in the cytosol. Adenosylmethionine Decarboxylase (EC 4.1.1.50), encoded by BATR722_RS15330.
- Allophanate + Water + 3 proton => 2 Carbon dioxide + 2 Ammonium in the cytosol. allophanate hydrolase (EC 3.5.1.54), encoded by BATR722_RS03700 and BATR722_RS03705.
- 4-Guanidinobutanamide + Water => 4-Guanidinobutanoate + Ammonium in the cytosol. amidase (EC 3.5.1.4), encoded by BATR722_RS19900.
- Water + 2-Phenylacetamide => Ammonium + phenylacetate in the cytosol. amidase (EC 3.5.1.4), encoded by BATR722_RS19900.
- Acetamide + Water => Acetate + Ammonium in the cytosol. amidase (EC 3.5.1.4), encoded by BATR722_RS19900.
- Acrylamide + Water => acrylate + Ammonium in the cytosol. amidase (EC 3.5.1.4), encoded by BATR722_RS19900.
- L-arginine + proton => agmatinium(2+) + Carbon dioxide in the cytosol. arginine decarboxylase (EC 4.1.1.19), encoded by BATR722_RS02835 or AAHT65_RS14735.
- agmatinium(2+) + Water => Putrescine + Urea in the cytosol. agmatinase (EC 3.5.3.11), encoded by WP_003326487.1 or BATR722_RS00585.
- Putrescine + Spermidine <=> trimethylenediaminium + Homospermidine in the cytosol. Spermidine:putrescine 4-aminobutyltransferase, encoded by WP_003327529.1 or AAHT65_RS20570 or WP_003327530.1 or BATR722_RS19040.
- 2 Putrescine <=> Homospermidine + Ammonium in the cytosol. Putrescine:putrescine 4-aminobutyltransferase (ammonia-forming), encoded by AAHT65_RS20570 or WP_003327529.1 or BATR722_RS19040 or WP_003327530.1.
- Water + 2 proton + Urea => Carbon dioxide + 2 Ammonium in the cytosol. urease (EC 3.5.1.5), encoded by BATR722_RS00995 and BATR722_RS01005 and BATR722_RS01000.
- creatinine + Water + proton <=> N-Methylhydantoin + Ammonium in the cytosol. Creatinine iminohydrolase, encoded by BATR722_RS07585.
- 2-Oxoglutarate + erythro-4-hydroxy-L-glutamate(1-) => 4-hydroxy-2-oxoglutarate(2-) + L-glutamate in the cytosol. L-Erythro-4-Hydroxyglutamate:2-Oxoglutarate Aminotransferase (EC 2.6.1.1), encoded by BATR722_RS18535 or BATR722_RS13070 or WP_003325641.1 or BATR722_RS14580 or BATR722_RS07140.
- 4-hydroxy-2-oxoglutarate(2-) <=> glyoxylate + Pyruvate in the cytosol. 2-dehydro-3-deoxy-phosphogluconate aldolase (EC 4.1.2.14), encoded by (BATR722_RS07010 and BATR722_RS07010) or BATR722_RS07010.
- gamma-glutamyl-gamma-butyraldehyde + Water + Nicotinamide adenine dinucleotide phosphate <=> gamma-glutamyl-gamma aminobutyric acid + 2 proton + Nicotinamide adenine dinucleotide phosphate - reduced in the cytosol. gamma-glutamyl-gamma aminobutyric acid dehydrogenase (EC 1.2.1.-), encoded by WP_003328886.1 or BATR722_RS01770.
- gamma-glutamyl-gamma-butyraldehyde + Water + Nicotinamide adenine dinucleotide <=> gamma-glutamyl-gamma aminobutyric acid + 2 proton + Nicotinamide adenine dinucleotide - reduced in the cytosol. Gamma-glutamyl-gamma aminobutyric acid dehydrogenase, NAD (EC 1.2.1.-), encoded by BATR722_RS01770 or WP_003328886.1.
- 5-Methylthioadenosine + Water => 5-Methylthio-D-ribose + Adenine in the cytosol. methylthioadenosine nucleosidase (EC 3.2.2.16), encoded by BATR722_RS09360 and BATR722_RS09360.
- 5-Methylthio-D-ribose + ATP => 5-Methylthio-5-deoxy-D-ribose 1-phosphate + ADP + proton in the cytosol. 5-methylthioribose kinase (EC 2.7.1.100), encoded by BATR722_RS19895 or WP_013390492.1.
- 5-Methylthio-5-deoxy-D-ribose 1-phosphate <=> 5-Methylthio-5-deoxy-D-ribulose 1-phosphate in the cytosol. 5-Methylthioribose-1-Phosphate Isomerase (EC 5.3.1.23), encoded by BATR722_RS19890.
- 5-Methylthio-5-deoxy-D-ribulose 1-phosphate => 2,3-diketo-5-methylthio-1-phosphopentane + Water in the cytosol. 5-Methylthio-5-Deoxy-D-Ribulose 1-Phosphate Dehydratase (EC 4.2.1.109), encoded by BATR722_RS19920 or WP_003327320.1.
- L-arginine + proton + Nicotinamide adenine dinucleotide phosphate - reduced + O2 => Water + Nicotinamide adenine dinucleotide phosphate + N-(omega)-Hydroxyarginine in the cytosol. Nitric Oxide Synthase (Intermediate Forming) (EC 1.14.13.39), encoded by WP_003328621.1 or BATR722_RS11130.
- Nicotinamide adenine dinucleotide phosphate - reduced + 2 N-(omega)-Hydroxyarginine + 2 O2 => 2 L-citrulline + 2 Water + proton + Nicotinamide adenine dinucleotide phosphate + 2 Nitric oxide in the cytosol. N-(omega)-Hydroxyarginine,NADPH:oxygen oxidoreductase (nitric-oxide-forming) (EC 1.14.13.165), encoded by BATR722_RS11130 or WP_003328621.1.
- Nicotinamide adenine dinucleotide phosphate + L-proline <=> 1-Pyrroline-5-carboxylate + 2 proton + Nicotinamide adenine dinucleotide phosphate - reduced in the cytosol. L-ProlineNADP+ 5-oxidoreductase (EC 1.5.1.2), encoded by BATR722_RS19535 or (WP_003327412.1 or WP_003326001.1 or BATR722_RS08255 or BATR722_RS16800 or WP_003325531.1) or BATR722_RS09145.
- Nicotinamide adenine dinucleotide + L-proline => 1-Pyrroline-5-carboxylate + 2 proton + Nicotinamide adenine dinucleotide - reduced in the cytosol. L-ProlineNAD+ 5-Oxidoreductase (EC 1.5.1.2, 1.5.99.8), encoded by BATR722_RS19535 or (WP_003327412.1 or WP_003326001.1 or BATR722_RS08255 or BATR722_RS16800 or WP_003325531.1).
- Flavin adenine dinucleotide oxidized + L-proline => 1-Pyrroline-5-carboxylate + Flavin adenine dinucleotide reduced + proton in the cytosol. Proline Dehydrogenase (EC 1.5.-.-, 1.5.99.8), encoded by BATR722_RS12290 or BATR722_RS06650.
- Acetyl-CoA + Spermidine => N(1)-acetylspermidinium(2+) + Coenzyme A + proton in the cytosol. Spermidine acetyltransferase (EC 2.3.1.57), encoded by BATR722_RS04470 or speG.
- Acetyl-CoA + Spermidine => Coenzyme A + proton + N(8)-acetylspermidinium(2+) in the cytosol. Spermidine acetyltransferase (N8) (EC 2.3.1.57, 2.6.1.29), encoded by BATR722_RS04470 or speG.
- L-1-Pyrroline-3-hydroxy-5-carboxylate + 2 proton + Nicotinamide adenine dinucleotide - reduced <=> trans-4-hydroxy-L-proline + Nicotinamide adenine dinucleotide in the cytosol. L-hydroxyproline oxidase (NAD), reversible (EC 1.5.1.2, 1.5.1.12), encoded by BATR722_RS19535.
- L-1-Pyrroline-3-hydroxy-5-carboxylate + 2 proton + Nicotinamide adenine dinucleotide phosphate - reduced <=> trans-4-hydroxy-L-proline + Nicotinamide adenine dinucleotide phosphate in the cytosol. L-hydroxyproline oxidase (NADP), reversible (EC 1.5.1.2, 1.5.1.12), encoded by BATR722_RS19535.
- trans-4-hydroxy-L-proline + Flavin adenine dinucleotide oxidized => L-1-Pyrroline-3-hydroxy-5-carboxylate + Flavin adenine dinucleotide reduced + proton in the cytosol. Proline dehydrogenase (trans-4-Hydroxy-L-proline), irreversible, encoded by BATR722_RS12290 or BATR722_RS06650.